Path2Models BMID000000141062: Glycolysis / Gluconeogenesis
Organism: Klebsiella pneumoniae subsp. pneumoniae (strain HS11286)
45 reactions and 79 genes.
The model assigns no subsystems; reactions are grouped by the KEGG pathway of their KEGG reaction, so a group may be only a fragment of its pathway. Arrows are two-way because the pipeline did not curate directions.

reaction | equation | compartment | EC | gene rule | PMID
D-fructose-1,6-bisphosphate D-glyceraldehyde-3-phosphate-lyase (glycerone-phosphate-forming) | D-fructofuranose 1,6-bisphosphate(4-) ⇌ D-glyceraldehyde 3-phosphate + glycerone phosphate | intracellular | 4.1.2.13 | KPHS_00470 or KPHS_10870 or KPHS_36090 or KPHS_44200 | -
D-glyceraldehyde-3-phosphate:NAD+ oxidoreductase (phosphorylating) | H(+) + NADH(2-) + 3-phosphonato-D-glyceroyl phosphate(4-) ⇌ D-glyceraldehyde 3-phosphate + NAD(+) + phosphate | intracellular | 1.2.1.12, 1.2.1.13, 1.2.1.59 | KPHS_20800 or KPHS_24060 or KPHS_26520 | -
D-glyceraldehyde-3-phosphate aldose-ketose-isomerase | glycerone phosphate ⇌ D-glyceraldehyde 3-phosphate | intracellular | 5.3.1.1 | KPHS_51710 | -
D-glyceraldehyde-3-phosphate:NADP+ oxidoreductase (phosphorylating) | H(+) + 3-phosphonato-D-glyceroyl phosphate(4-) + NADPH ⇌ NADP(+) + D-glyceraldehyde 3-phosphate + phosphate | intracellular | 1.2.1.13, 1.2.1.59 | KPHS_20800 or KPHS_24060 or KPHS_26520 | -
Ethanol:NADP+ oxidoreductase | H(+) + NADPH + acetaldehyde ⇌ ethanol + NADP(+) | intracellular | 1.1.1.1, 1.1.1.184, 1.1.1.191, 1.1.1.2, 1.1.1.21, 1.1.1.215, 1.1.1.263, 1.1.1.265, 1.1.1.283, 1.1.1.71, 1.1.1.72, 1.1.1.79, 1.1.1.91 | KPHS_28230 or KPHS_29300 or KPHS_31950 or KPHS_38570 | -
ethanol:NAD+ oxidoreductase | H(+) + NADH(2-) + acetaldehyde ⇌ ethanol + NAD(+) | intracellular | 1.1.1.1, 1.1.1.6, 1.1.1.71, 1.1.1.78 | KPHS_28230 or KPHS_29300 or KPHS_31950 or KPHS_38570 | -
ethanol:cytochrome c oxidoreductase | 2 H(+) + 2 ferrocytochrome c + acetaldehyde ⇌ 2 ferricytochrome c + ethanol | intracellular | 1.1.2.8 | KPHS_28230 or KPHS_29300 or KPHS_31950 or KPHS_38570 | -
ethanol:cytochrome c oxidoreductase | 2 H(+) + 2 a reduced cytochrome cL + acetaldehyde ⇌ ethanol + 2 Cytochrome cL | intracellular | 1.1.2.7 | KPHS_28230 or KPHS_29300 or KPHS_31950 or KPHS_38570 | -
(S)-Lactate:NAD+ oxidoreductase | H(+) + NADH(2-) + pyruvate ⇌ (S)-lactate + NAD(+) | intracellular | 1.1.1.27 | KPHS_25620 or KPHS_51090 | -
enzyme N6-(dihydrolipoyl)lysine:NAD+ oxidoreductase | H(+) + NADH(2-) + Enzyme N6-(lipoyl)lysine ⇌ dihydrolipoylprotein + NAD(+) | intracellular | 1.8.1.4 | KPHS_08400 or KPHS_09950 or KPHS_15690 or KPHS_15700 or KPHS_08380 or KPHS_08390 or KPHS_09960 or KPHS_09970 or KPHS_09980 | -
acetyl-CoA:enzyme N6-(dihydrolipoyl)lysine S-acetyltransferase | dihydrolipoylprotein + acetyl-CoA(4-) ⇌ CoA + [Dihydrolipoyllysine-residue acetyltransferase] S-acetyldihydrolipoyllysine | intracellular | 2.3.1.12 | KPHS_08390 or KPHS_09960 or KPHS_08380 or KPHS_08400 or KPHS_09950 or KPHS_09970 or KPHS_09980 | -
R03270 | H(+) + [Dihydrolipoyllysine-residue acetyltransferase] S-acetyldihydrolipoyllysine + Thiamine diphosphate ⇌ 2-Hydroxyethyl-ThPP + Enzyme N6-(lipoyl)lysine | intracellular | 1.2.4.1 | KPHS_08380 or KPHS_09970 or KPHS_09980 or KPHS_08390 or KPHS_08400 or KPHS_09950 or KPHS_09960 | -
pyruvate:thiamin diphosphate acetaldehydetransferase (decarboxylating) | H(+) + H(+) + pyruvate + Thiamine diphosphate ⇌ CO(2) + 2-Hydroxyethyl-ThPP | intracellular | 1.2.4.1, 2.2.1.6, 4.1.1.1 | KPHS_08380 or KPHS_09970 or KPHS_09980 or KPHS_01140 or KPHS_01150 or KPHS_07980 or KPHS_07990 or KPHS_30400 or KPHS_41600 or KPHS_52440 or KPHS_52450 or KPHS_08390 or KPHS_08400 or KPHS_09950 or KPHS_09960 | -
ATP:oxaloacetate carboxy-lyase (transphosphorylating;phosphoenolpyruvate-forming) | CO(2) + ADP + phosphoenolpyruvate ⇌ ATP + oxaloacetate | intracellular | 4.1.1.49 | KPHS_32890 or KPHS_49250 or KPHS_00980 | -
GTP:oxaloacetate carboxy-lyase (adding GTP;phosphoenolpyruvate-forming) | H(+) + oxaloacetate + GTP ⇌ CO(2) + GDP(2-) + phosphoenolpyruvate | intracellular | 4.1.1.32 | KPHS_00980 or KPHS_32890 or KPHS_49250 | -
pyruvate:ferredoxin 2-oxidoreductase (CoA-acetylating) | H(+) + CO(2) + reduced ferredoxin + acetyl-CoA(4-) ⇌ CoA + oxidized ferredoxin + pyruvate | intracellular | 1.2.7.-, 1.2.7.1 | KPHS_08380 or KPHS_08390 or KPHS_08400 or KPHS_09950 or KPHS_09960 or KPHS_09970 or KPHS_09980 or KPHS_16910 or KPHS_18110 or KPHS_23530 | -
ATP:pyruvate 2-O-phosphotransferase | pyruvate + ATP ⇌ H(+) + ADP + phosphoenolpyruvate | intracellular | 2.7.1.40 | KPHS_31180 or KPHS_33900 or KPHS_39200 or KPHS_31520 | -
2-phospho-D-glycerate hydro-lyase (phosphoenolpyruvate-forming) | H2O + phosphoenolpyruvate ⇌ 2-phospho-D-glycerate | intracellular | 4.2.1.11 | KPHS_42000 | -
2-Phospho-D-glycerate 2,3-phosphomutase | 3-phospho-D-glycerate ⇌ 2-phospho-D-glycerate | intracellular | 5.4.2.1, 5.4.2.4 | KPHS_07030 or KPHS_15910 or KPHS_27360 or KPHS_51160 | -
ITP:oxaloacetate carboxy-lyase (adding ITP; phosphoenolpyruvate-forming) | H(+) + CO(2) + phosphoenolpyruvate + IDP ⇌ ITP(3-) + oxaloacetate | intracellular | 4.1.1.32, 4.1.1.49 | KPHS_00980 or KPHS_32890 or KPHS_49250 | -
ATP:D-fructose-6-phosphate 1-phosphotransferase | H(+) + D-fructofuranose 1,6-bisphosphate(4-) + ADP ⇌ ATP + beta-D-fructofuranose 6-phosphate(2-) | intracellular | 2.7.1.11 | KPHS_00440 or KPHS_00750 or KPHS_31750 or KPHS_46810 or KPHS_04690 or KPHS_51670 | -
D-Fructose-1,6-bisphosphate 1-phosphohydrolase | H2O + D-fructofuranose 1,6-bisphosphate(4-) ⇌ beta-D-fructofuranose 6-phosphate(2-) + phosphate | intracellular | 3.1.3.11 | KPHS_04690 or KPHS_51670 or KPHS_00440 or KPHS_00750 or KPHS_31750 or KPHS_46810 | -
alpha-D-Glucose 6-phosphate ketol-isomerase | beta-D-fructofuranose 6-phosphate(2-) ⇌ alpha-D-glucose 6-phosphate(2-) | intracellular | 5.3.1.9 | KPHS_02470 | -
Protein-N(pai)-phosphohistidine:sugar N(pai)-phosphotransferase | 2 H(+) + alpha-D-glucose 6-phosphate(2-) + Protein histidine ⇌ D-glucopyranose + Protein N(pi)-phospho-L-histidine | intracellular | 2.7.1.69 | KPHS_11750 or KPHS_19780 or KPHS_24160 or KPHS_38320 | -
Protein-N(pai)-phosphohistidine:sugar N(pai)-phosphotransferase | 2 H(+) + arbutin 6-phosphate + Protein histidine ⇌ hydroquinone O-beta-D-glucopyranoside + Protein N(pi)-phospho-L-histidine | intracellular | 2.7.1.69 | KPHS_26230 or KPHS_38320 or KPHS_41240 or KPHS_51820 or KPHS_52590 | -
Protein-N(pai)-phosphohistidine:sugar N(pai)-phosphotransferase | 2 H(+) + salicin-6-phosphate + Protein histidine ⇌ salicin + Protein N(pi)-phospho-L-histidine | intracellular | 2.7.1.69 | KPHS_38320 or KPHS_41240 | -
alpha-D-Glucose 1-phosphate 1,6-phosphomutase | alpha-D-glucose 6-phosphate(2-) ⇌ alpha-D-glucose 1-phosphate(2-) | intracellular | 5.4.2.10, 5.4.2.2, 5.4.2.5, 5.4.2.6, 5.4.2.8 | KPHS_15440 | -
alpha-D-glucose-1-phosphate phosphohydrolase | H2O + alpha-D-glucose 1-phosphate(2-) ⇌ phosphate + alpha-D-glucose | intracellular | 3.1.3.10 | KPHS_19020 | -
D-glucose 1-epimerase | beta-D-glucose ⇌ alpha-D-glucose | intracellular | 5.1.3.3 | KPHS_15920 | -
ATP:alpha-D-glucose 6-phosphotransferase | H(+) + alpha-D-glucose 6-phosphate(2-) + ADP ⇌ ATP + alpha-D-glucose | intracellular | 2.7.1.1, 2.7.1.2 | KPHS_38100 | -
alpha-D-Glucose 6-phosphate phosphohydrolase | H2O + alpha-D-glucose 6-phosphate(2-) ⇌ phosphate + alpha-D-glucose | intracellular | 3.1.3.9 | KPHS_38100 | -
Polyphosphate:D-glucose 6-phosphotransferase | an oligophosphate + alpha-D-glucose ⇌ an oligophosphate + alpha-D-glucose 6-phosphate(2-) | intracellular | 2.7.1.63 | KPHS_38100 | -
Polyphosphate:D-glucose 6-phosphotransferase | beta-D-glucose + an oligophosphate ⇌ an oligophosphate + beta-D-glucose 6-phosphate(2-) | intracellular | 2.7.1.63 | KPHS_38100 | -
D-glucose-6-phosphate aldose-ketose-isomerase | beta-D-fructofuranose 6-phosphate(2-) ⇌ beta-D-glucose 6-phosphate(2-) | intracellular | 5.3.1.9 | KPHS_02470 | -
ATP:beta-D-glucose 6-phosphotransferase | H(+) + beta-D-glucose 6-phosphate(2-) + ADP ⇌ beta-D-glucose + ATP | intracellular | 2.7.1.1, 2.7.1.2 | KPHS_38100 | -
ADP:D-glucose 6-phosphotransferase | H(+) + AMP + beta-D-glucose 6-phosphate(2-) ⇌ beta-D-glucose + ADP | intracellular | 2.7.1.147 | KPHS_38100 | -
alpha-D-Glucose 6-phosphate ketol-isomerase | alpha-D-glucose 6-phosphate(2-) ⇌ beta-D-glucose 6-phosphate(2-) | intracellular | 5.1.3.15, 5.3.1.9 | KPHS_02470 or KPHS_20790 | -
Arbutin 6-phosphate glucohydrolase | H2O + arbutin 6-phosphate ⇌ hydroquinone + beta-D-glucose 6-phosphate(2-) | intracellular | 3.2.1.86 | KPHS_04960 or KPHS_16810 or KPHS_21340 or KPHS_22160 or KPHS_29390 or KPHS_36400 or KPHS_38950 or KPHS_41250 or KPHS_41430 or KPHS_43980 or KPHS_51830 | -
Salicin 6-phosphate glucohydrolase | H2O + salicin-6-phosphate ⇌ salicyl alcohol + beta-D-glucose 6-phosphate(2-) | intracellular | 3.2.1.86 | KPHS_04960 or KPHS_16810 or KPHS_21340 or KPHS_22160 or KPHS_29390 or KPHS_36400 or KPHS_38950 or KPHS_41250 or KPHS_41430 or KPHS_43980 or KPHS_51830 | -
ADP:D-glucose 6-phosphotransferase | H(+) + AMP + alpha-D-glucose 6-phosphate(2-) ⇌ ADP + alpha-D-glucose | intracellular | 2.7.1.147 | KPHS_38100 | -
D-Glucose-1-phosphate:D-glucose-1-phosphate 6-phosphotransferase | alpha-D-glucose 1,6-bisphosphate(4-) + alpha-D-glucose ⇌ 2 alpha-D-glucose 1-phosphate(2-) | intracellular | 2.7.1.41 | KPHS_19020 | -
ADP:D-fructose-6-phosphate 1-phosphotransferase | H(+) + AMP + D-fructofuranose 1,6-bisphosphate(4-) ⇌ ADP + beta-D-fructofuranose 6-phosphate(2-) | intracellular | 2.7.1.146 | KPHS_00440 or KPHS_00750 or KPHS_04690 or KPHS_31750 or KPHS_46810 or KPHS_51670 | -
ATP:3-phospho-D-glycerate 1-phosphotransferase | 3-phosphonato-D-glyceroyl phosphate(4-) + ADP ⇌ 3-phospho-D-glycerate + ATP | intracellular | 2.7.2.3 | KPHS_44210 | -
Acetate:CoA ligase (AMP-forming) | diphosphate(3-) + AMP + acetyl-CoA(4-) ⇌ CoA + acetate + ATP | intracellular | 6.2.1.1 | KPHS_03180 | -
Acetate:CoA ligase (ADP-forming) | CoA + acetate + ATP ⇌ acetyl-CoA(4-) + ADP + phosphate | intracellular | 6.2.1.13 | KPHS_03180 | -

Genes: KPHS_00470, KPHS_10870, KPHS_36090, KPHS_44200, KPHS_28230, KPHS_29300, KPHS_31950, KPHS_38570, KPHS_08380, KPHS_09970, KPHS_09980, KPHS_01140, KPHS_01150, KPHS_07980, KPHS_07990, KPHS_30400, KPHS_41600, KPHS_52440, KPHS_52450, KPHS_08390, KPHS_08400, KPHS_09950, KPHS_09960, KPHS_25620, KPHS_51090, KPHS_31180, KPHS_33900, KPHS_39200, KPHS_31520, KPHS_42000, KPHS_07030, KPHS_15910, KPHS_27360, KPHS_51160, KPHS_20800, KPHS_24060, KPHS_26520, KPHS_51710, KPHS_00440, KPHS_00750, KPHS_31750, KPHS_46810, KPHS_04690, KPHS_51670, KPHS_11750, KPHS_19780, KPHS_24160, KPHS_38320, KPHS_02470, KPHS_15440, KPHS_38100, KPHS_20790, KPHS_15920, KPHS_19020, KPHS_15690, KPHS_15700, KPHS_44210, KPHS_26230, KPHS_41240, KPHS_51820, KPHS_52590, KPHS_04960, KPHS_16810, KPHS_21340, KPHS_22160, KPHS_29390, KPHS_36400, KPHS_38950, KPHS_41250, KPHS_41430, KPHS_43980, KPHS_51830, KPHS_32890, KPHS_49250, KPHS_00980, KPHS_03180, KPHS_16910, KPHS_18110, KPHS_23530